Cysteine and methionine metabolism - Mycobacterium leprae Br4923
KEGG pathway mlb00270
Organism: Mycobacterium leprae Br4923 (Prokaryotes > Bacteria > Actinomycetota > Mycobacterium)
Genes are placed on KEGG's reference pathway by orthology. The organism may not use every step.
Only part of this genome's gene assignments is listed here.
Class: Metabolism > Amino acid metabolism

Methionine biosynthesis, aspartate => homoserine => methionine (module M00017, complete in this genome)
(1) L-Aspartate => 4-Phospho-L-aspartate. ATP + L-Aspartate <=> ADP + 4-Phospho-L-aspartate (R00480, EC 2.7.2.4). Catalysed by aspartate kinase: ask (MLBr02323).
(2) 4-Phospho-L-aspartate => L-Aspartate 4-semialdehyde. L-Aspartate 4-semialdehyde + Orthophosphate + NADP+ <=> 4-Phospho-L-aspartate + NADPH + H+ (R02291, EC 1.2.1.11). Catalysed by aspartate-semialdehyde dehydrogenase: asd (MLBr02322).
(3) L-Aspartate 4-semialdehyde <=> L-Homoserine. L-Homoserine + NAD+ <=> L-Aspartate 4-semialdehyde + NADH + H+ (R01773, EC 1.1.1.3). Catalysed by homoserine dehydrogenase: hom (MLBr01129). Alternatively: L-Homoserine + NADP+ <=> L-Aspartate 4-semialdehyde + NADPH + H+ (R01775, EC 1.1.1.3). Catalysed by homoserine dehydrogenase: hom.
(4) L-Homoserine <=> O-Succinyl-L-homoserine. Succinyl-CoA + L-Homoserine <=> CoA + O-Succinyl-L-homoserine (R01777, EC 2.3.1.46). Catalysed by homoserine O-acetyltransferase/O-succinyltransferase: metA (MLBr00682).
(5) O-Succinyl-L-homoserine => L-Cystathionine. O-Succinyl-L-homoserine + L-Cysteine <=> L-Cystathionine + Succinate (R03260, EC 2.5.1.48). Catalysed by cystathionine gamma-synthase: metB (MLBr02394).
(6) From the product of step 3: L-Homoserine => O-Phospho-L-homoserine. ATP + L-Homoserine <=> ADP + O-Phospho-L-homoserine (R01771, EC 2.7.1.39). Catalysed by homoserine kinase: thrB (MLBr01131).
(7) O-Phospho-L-homoserine => L-Cystathionine. Reaction R13363.
(8) L-Cystathionine => L-Homocysteine. L-Cystathionine + H2O <=> L-Homocysteine + Ammonia + Pyruvate (R01286, EC 4.4.1.13). Catalysed by cysteine-S-conjugate beta-lyase: MLBr01794.
(9) L-Homocysteine => L-Methionine. 5-Methyltetrahydrofolate + L-Homocysteine <=> Tetrahydrofolate + L-Methionine (R00946, EC 2.1.1.13). Catalysed by 5-methyltetrahydrofolate--homocysteine methyltransferase: metH (MLBr01307). Alternatively: 5-Methyltetrahydropteroyltri-L-glutamate + L-Homocysteine <=> Tetrahydropteroyltri-L-glutamate + L-Methionine (R04405, EC 2.1.1.14). Catalysed by 5-methyltetrahydropteroyltriglutamate--homocysteine methyltransferase: metE (MLBr00961).

Cysteine biosynthesis, serine => cysteine (module M00021, complete in this genome)
(1) L-Serine <=> O-Acetyl-L-serine. L-Serine + Acetyl-CoA <=> O-Acetyl-L-serine + CoA (R00586, EC 2.3.1.30). Catalysed by serine O-acetyltransferase: cysE (MLBr00838).
(2) O-Acetyl-L-serine + Hydrogen sulfide => L-Cysteine. O-Acetyl-L-serine + Hydrogen sulfide <=> L-Cysteine + Acetate (R00897, EC 2.5.1.47). Catalysed by cysteine synthase: cysK (MLBr00839).

Methionine degradation (module M00035, partly present)
(1) L-Methionine => S-Adenosyl-L-methionine. Orthophosphate + Diphosphate + S-Adenosyl-L-methionine <=> ATP + L-Methionine + H2O (R00177, EC 2.5.1.6). Catalysed by S-adenosylmethionine synthetase: metK (MLBr00544).
(2) S-Adenosyl-L-methionine => S-Adenosyl-L-homocysteine. Reaction R04858.
(3) S-Adenosyl-L-homocysteine => L-Homocysteine. S-Adenosyl-L-homocysteine + H2O <=> Adenosine + L-Homocysteine (R00192, EC 3.13.2.1). Catalysed by adenosylhomocysteinase: sahH (MLBr00771).
(4) L-Serine + L-Homocysteine => L-Cystathionine. L-Serine + L-Homocysteine <=> L-Cystathionine + H2O (R01290, EC 4.2.1.22). Catalysed by cystathionine beta-synthase: cysM2 (MLBr02396).

Further reactions
5'-Methylthioadenosine => S-Methyl-5-thio-D-ribose 1-phosphate. 5'-Methylthioadenosine + Orthophosphate <=> Adenine + S-Methyl-5-thio-D-ribose 1-phosphate (R01402, EC 2.4.2.28). Catalysed by purine-nucleoside/S-methyl-5'-thioadenosine phosphorylase / adenosine deaminase: MLBr00918.
S-Methyl-5-thio-D-ribulose 1-phosphate => 2,3-Diketo-5-methylthiopentyl-1-phosphate. S-Methyl-5-thio-D-ribulose 1-phosphate <=> 2,3-Diketo-5-methylthiopentyl-1-phosphate + H2O (R07392, EC 4.2.1.109). Catalysed by methylthioribulose-1-phosphate dehydratase: MLBr00837.
L-Homocysteine => L-Methionine. S-Methyl-L-methionine + L-Homocysteine <=> 2 L-Methionine (R11063, EC 2.1.1.10). Catalysed by homocysteine S-methyltransferase: MLBr01478.
L-Homoserine => O-Acetyl-L-homoserine. Acetyl-CoA + L-Homoserine <=> CoA + O-Acetyl-L-homoserine (R01776, EC 2.3.1.31). Catalysed by homoserine O-acetyltransferase/O-succinyltransferase: metA.
O-Acetyl-L-homoserine => L-Homocysteine. O-Acetyl-L-homoserine + Thiosulfate + Thioredoxin + H+ <=> L-Homocysteine + Sulfite + Thioredoxin disulfide + Acetate (R02026). Catalysed by cystathionine gamma-synthase: metB.
O-Acetyl-L-homoserine => L-Cystathionine. O-Acetyl-L-homoserine + L-Cysteine <=> L-Cystathionine + Acetate (R03217, EC 2.5.1.48). Catalysed by cystathionine gamma-synthase: metB.
O-Succinyl-L-homoserine => 2-Oxobutanoate. O-Succinyl-L-homoserine + H2O <=> 2-Oxobutanoate + Succinate + Ammonia (R00999, EC 2.5.1.48). Catalysed by cystathionine gamma-synthase: metB.
2-Oxobutanoate <=> (S)-2-Aminobutanoate. (S)-2-Aminobutanoate + 2-Oxoglutarate <=> 2-Oxobutanoate + L-Glutamate (R10991, EC 2.6.1.42). Catalysed by branched-chain amino acid aminotransferase: ilvE (MLBr00866).
O-Succinyl-L-homoserine => L-Homocysteine. O-Succinyl-L-homoserine + Hydrogen sulfide <=> L-Homocysteine + Succinate (R01288, EC 2.5.1.48, 2.5.1.-). Catalysed by cystathionine gamma-synthase: metB; O-succinylhomoserine sulfhydrylase: metZ (MLBr00275).
L-Cysteine <=> Pyruvate. L-Cysteine + H2O <=> Hydrogen sulfide + Pyruvate + Ammonia (R00782, EC 4.4.1.13). Catalysed by cysteine-S-conjugate beta-lyase: MLBr01794.
Mercaptopyruvate => Pyruvate. Mercaptopyruvate + Thioredoxin <=> Hydrogen sulfide + Pyruvate + Thioredoxin disulfide (R03105, EC 2.8.1.2). Catalysed by thiosulfate/3-mercaptopyruvate sulfurtransferase: sseA (MLBr00728), cysA3 (MLBr02198).
L-Cystine => Thiocysteine. L-Cystine + H2O <=> Pyruvate + Ammonia + Thiocysteine (R02408, EC 4.4.1.13). Catalysed by cysteine-S-conjugate beta-lyase: MLBr01794.
L-Serine => Dehydroalanine. L-Serine <=> Dehydroalanine + H2O (R00590, EC 4.3.1.17). Catalysed by L-serine dehydratase: sdaA (MLBr01755).
O-Phospho-L-serine <=> 3-Phosphonooxypyruvate. O-Phospho-L-serine + 2-Oxoglutarate <=> 3-Phosphonooxypyruvate + L-Glutamate (R04173, EC 2.6.1.52). Catalysed by phosphoserine aminotransferase: serC (MLBr02136).
3-Phosphonooxypyruvate <=> 3-Phospho-D-glycerate. 3-Phospho-D-glycerate + NAD+ <=> 3-Phosphonooxypyruvate + NADH + H+ (R01513, EC 1.1.1.95). Catalysed by D-3-phosphoglycerate dehydrogenase / 2-oxoglutarate reductase: serA (MLBr01692).
O-Phospho-L-serine => L-Cysteine. O-Phospho-L-serine + Hydrogen sulfide <=> L-Cysteine + Orthophosphate (R07274, EC 2.5.1.47). Catalysed by cysteine synthase: cysK.
(2R)-3-Sulfolactate <=> 3-Sulfopyruvate. (2R)-3-Sulfolactate + NAD+ <=> 3-Sulfopyruvate + NADH + H+ (R07136, EC 1.1.1.37). Catalysed by malate dehydrogenase: mdh (MLBr01091).

Modules complete in this genome
Cysteine biosynthesis, serine => cysteine (M00021)
Methionine biosynthesis, aspartate => homoserine => methionine (M00017)
